Fatty acid oxidation in Acinetobacter calcoaceticus TG19593
Subsystem of AGORA2 Acinetobacter calcoaceticus TG19593, a genome-scale metabolic model of Acinetobacter calcoaceticus TG19593, version 2.01. It holds 20 reactions and 33 genes.

reaction | equation | compartment | EC | gene rule | PMID
ACACT2r: acetyl-CoA C-acyltransferase (butanoyl-CoA) (r) | Acetyl-CoA + Butanoyl-CoA <=> 3-Oxohexanoyl-CoA + CoA | cytosol | 2.3.1.16 | (B791_RS0115325 or B791_RS0117745 or B791_RS0103605 or B791_RS0117700 or B791_RS0109375) or (B791_RS0109770 or B791_RS0103605 or B791_RS0117700 or WP_017392161.1 or B791_RS0115325 or B791_RS0109575 or WP_017390396.1 or WP_017390413.1 or WP_003651677.1 or B791_RS0109375 or B791_RS0101775 or B791_RS0117745 or WP_017392459.1 or WP_017392466.1) | -
ACACT3r: acetyl-CoA C-acyltransferase (hexanoyl-CoA) (r) | Acetyl-CoA + Hexanoyl-CoA (n-C6:0CoA) <=> 3-Oxooctanoyl-CoA + CoA | cytosol | 2.3.1.16 | B791_RS0115325 or B791_RS0117745 or B791_RS0103605 or B791_RS0117700 or B791_RS0109375 | -
ACACT4r: acetyl-CoA C-acyltransferase (octanoyl-CoA) (r) | Acetyl-CoA + Octanoyl-CoA (n-C8:0CoA) <=> 3-Oxodecanoyl-CoA + CoA | cytosol | 2.3.1.16 | B791_RS0115325 or B791_RS0117745 or B791_RS0103605 or B791_RS0117700 or B791_RS0109375 | -
ACACT5r: acetyl-CoA C-acyltransferase (decanoyl-CoA) (r) | Acetyl-CoA + Decanoyl-CoA (n-C10:0CoA) <=> 3-Oxododecanoyl-CoA + CoA | cytosol | 2.3.1.16 | B791_RS0103605 or B791_RS0117700 or B791_RS0109375 or B791_RS0115325 or B791_RS0117745 | -
ACACT6r: acetyl-CoA C-acyltransferase (dodecanoyl-CoA) (r) | Acetyl-CoA + Dodecanoyl-CoA (n-C12:0CoA) <=> 3-Oxotetradecanoyl-CoA + CoA | cytosol | 2.3.1.16 | B791_RS0115325 or B791_RS0117745 or B791_RS0117700 or B791_RS0103605 or B791_RS0109375 | -
ACACT7r: acetyl-CoA C-acyltransferase (tetradecanoyl-CoA) (r) | Acetyl-CoA + Tetradecanoyl-CoA (n-C14:0CoA) <=> 3-oxopalmitoyl-CoA(4-) + CoA | cytosol | 2.3.1.16 | B791_RS0117745 or B791_RS0115325 or B791_RS0109375 or B791_RS0103605 or B791_RS0117700 | -
ACCOAC: Acetyl Coenzyme A Carboxylase | Acetyl-CoA + ATP + Bicarbonate => ADP + H+ + Malonyl-CoA + phosphate | cytosol | 6.4.1.2 | WP_017390903.1 | -
MCOATA: Malonyl Coenzyme A-Acp Transacylase | acyl carrier protein + Malonyl-CoA <=> CoA + Malonyl-[acyl-carrier protein] | cytosol | 2.3.1.85 | B791_RS0116395 or WP_005303062.1 or B791_RS0102180 | -
CE4843HYDc: Acylcoa Hydrolase, Cis, Cis-11, 14-Eicosadienoyl Coenzyme A | cis,cis-11,14-eicosadienoyl-CoA + H2O => CoA + Cis,Cis-11,14-Eicosadienoic Acid + H+ | cytosol | - | WP_017392383.1 or B791_RS0117135 | -
DCOAH: (13Z,16Z)-Docosadi-13,16-enoyl-CoA hydrolase | (13Z,16Z)-Docosadi-13,16-enoyl-CoA + H2O <=> CoA + 13,16-Docosadienoic acid + 2 H+ | cytosol | - | B791_RS0117135 or WP_017392383.1 | -
FA80ACPHi: fatty-acyl-ACP hydrolase | H2O + Octanoyl-ACP (n-C8:0ACP) => acyl carrier protein + H+ + octanoate (n-C8:0) | cytosol | 3.1.2.21 | WP_017392383.1 or B791_RS0117135 | -
ACOATA: Acetyl Coenzyme A Acp Transacylase | acyl carrier protein + Acetyl-CoA <=> Acetyl-ACP + CoA | cytosol | 2.3.1.38 | B791_RS0100535 and unknown gene | -
FAACPH: fatty-acyl-ACP hydrolase | Decanoyl-ACP (n-C10:0ACP) + H2O <=> acyl carrier protein + caprate + H+ | cytosol | - | WP_017392383.1 or B791_RS0117135 | -
HACLCOAOR: (3S)-3-Hydroxyacyl-CoA:NAD+ oxidoreductase | (S)-3-Hydroxyacyl-CoA + NAD+ <=> 3-Oxoacyl-CoA + H+ + NADH | cytosol | - | B791_RS0114785 or WP_017392458.1 or B791_RS0101780 or WP_017390348.1 or WP_017390414.1 or B791_RS0109370 or B791_RS0101330 or WP_017390846.1 or B791_RS0117695 | -
HBCOAOR: (S)-3-Hydroxybutanoyl-CoA:NADP+ oxidoreductase | 3-Hydroxybutanoyl-CoA + NADP+ <=> Acetoacetyl-CoA + 2 H+ + NADPH | cytosol | - | B791_RS0101780 | -
HMR_0366: Palmitoyl Coenzyme A Hydrolase | clupanodonyl CoA + H2O => clupanodonic acid + CoA + H+ | cytosol | 3.1.2.2 | B791_RS0117135 or WP_017392383.1 | -
HMR_0382: Palmitoyl Coenzyme A Hydrolase | 11Z,14Z,17Z-Eicosatrienoyl Coenzyme A + H2O => 11,14,17-Eicosatrienoic acid + CoA + H+ | cytosol | 3.1.2.2 | B791_RS0117135 or WP_017392383.1 | -
HMR_0414: Palmitoyl Coenzyme A Hydrolase | adrenyl coenzyme A + H2O => adrenic acid + CoA + H+ | cytosol | 3.1.2.2 | WP_017392383.1 or B791_RS0117135 | -
HSHL: (R)-10-Hydroxystearate 10-hydro-lyase | (R)-10-Hydroxystearate <=> H2O + octadecenoate (n-C18:1) | cytosol | - | B791_RS0110220 | -
PCOAAT: Palmitoyl-CoA:retinol O-acyltransferase | O2 + Palmitoyl-CoA (n-C16:0CoA) + All-trans-Retinol => Retinyl Palmitate + CoA + H2O | cytosol | - | WP_017391296.1 or B791_RS0108455 | -